Cardiolipin Biosynthesis CL(14:0/14:0/18:3(9Z,12Z,15Z)/20:4(5Z,8Z,11Z,14Z)) (SMP0082770, PW083788)

Organism: Caenorhabditis elegans
Category: Metabolic

Summary
Cardiolipin (CL) is an important component of the inner mitochondrial membrane where it constitutes about 20% of the total lipid composition. It is essential for the optimal function of numerous enzymes that are involved in mitochondrial energy metabolism (Wikipedia). Cardiolipin biosynthesis occurs mainly in the mitochondria, but there also exists an alternative synthesis route for CDP-diacylglycerol that takes place in the endoplasmic reticulum. This second route may supplement this pathway. All membrane-localized enzymes are coloured dark green in the image. First, dihydroxyacetone phosphate (or glycerone phosphate) from glycolysis is used by the cytosolic enzyme glycerol-3-phosphate dehydrogenase [NAD(+)] to synthesize sn-glycerol 3-phosphate. Second, the mitochondrial outer membrane enzyme glycerol-3-phosphate acyltransferase esterifies an acyl-group to the sn-1 position of sn-glycerol 3-phosphate to form 1-acyl-sn-glycerol 3-phosphate (lysophosphatidic acid or LPA). Third, the enzyme 1-acyl-sn-glycerol-3-phosphate acyltransferase converts LPA into phosphatidic acid (PA or 1,2-diacyl-sn-glycerol 3-phosphate) by esterifying an acyl-group to the sn-2 position of the glycerol backbone. PA is then transferred to the inner mitochondrial membrane to continue cardiolipin synthesis. Fourth, magnesium-dependent phosphatidate cytidylyltransferase catalyzes the conversion of PA into CDP-diacylglycerol. Fifth, CDP-diacylglycerol--glycerol-3-phosphate 3-phosphatidyltransferase synthesizes phosphatidylglycerophosphate (PGP). Sixth, phosphatidylglycerophosphatase and protein-tyrosine phosphatase dephosphorylates PGP to form phosphatidylglycerol (PG). Last, cardiolipin synthase catalyzes the synthesis of cardiolipin by transferring a phosphatidyl group from a second CDP-diacylglycerol to PG.

Reactions and transport
1. NADH + Dihydroxyacetone phosphate + Hydrogen Ion => NAD + Glycerol 3-phosphate; enzyme: Glycerol-3-phosphate dehydrogenase [NAD(+)], cytoplasmic (gpdh-2)
2. Tetradecanoyl-CoA + Glycerol 3-phosphate => Coenzyme A + LPA(14:0/0:0); enzyme: Probable glycerol-3-phosphate acyltransferase, mitochondrial (acl-6)
3. LPA(14:0/0:0) + Tetradecanoyl-CoA => Coenzyme A + PA(14:0/14:0); enzyme: Putative 1-acyl-sn-glycerol-3-phosphate acyltransferase acl-1 (acl-1)
4. Transport: PA(14:0/14:0) [Mitochondrial Outer Membrane] => PA(14:0/14:0) [Mitochondrial Inner Membrane]
5. PA(14:0/14:0) + Cytidine triphosphate => CDP-DG(14:0/14:0) + Pyrophosphate; enzyme: Phosphatidate cytidylyltransferase (cdgs-1); EC 2.7.7.41
6. CDP-DG(14:0/14:0) + Glycerol 3-phosphate => Cytidine monophosphate + PGP(14:0/14:0); enzyme: CDP-diacylglycerol--glycerol-3-phosphate 3-phosphatidyltransferase (pgs-1); EC 2.7.8.5
7. Water + PGP(14:0/14:0) => PG(14:0/14:0) + Phosphate; enzyme: Uncharacterized protein (F13D11.3)
8. CDP-DG(18:3(9Z,12Z,15Z)/20:4(5Z,8Z,11Z,14Z)) + PG(14:0/14:0) => Cytidine monophosphate + CL(14:0/14:0/18:3(9Z,12Z,15Z)/20:4(5Z,8Z,11Z,14Z)); enzyme: Probable cardiolipin synthase (CMP-forming) (crls-1)

Linked pathways
Glycolysis via Dihydroxyacetone phosphate

Proteins
Probable glycerol-3-phosphate dehydrogenase 2 (gpdh-2, P34517); Probable cardiolipin synthase (CMP-forming) (crls-1, O01916); Uncharacterized protein (F13D11.3, Q19388); CDP-diacylglycerol--glycerol-3-phosphate 3-phosphatidyltransferase (pgs-1, Q9BL79); Phosphatidate cytidylyltransferase (cdgs-1, P53439); Putative 1-acyl-sn-glycerol-3-phosphate acyltransferase acl-1 (acl-1, Q93841); Probable glycerol-3-phosphate acyltransferase, mitochondrial (acl-6, Q22949)

Metabolites
CDP-DG(14:0/14:0); CDP-DG(18:3(9Z,12Z,15Z)/20:4(5Z,8Z,11Z,14Z)); CL(14:0/14:0/18:3(9Z,12Z,15Z)/20:4(5Z,8Z,11Z,14Z)); Coenzyme A; Cytidine monophosphate; Cytidine triphosphate; Dihydroxyacetone phosphate; Glycerol 3-phosphate; Hydrogen Ion; LPA(14:0/0:0); NAD; NADH; PA(14:0/14:0); PG(14:0/14:0); PGP(14:0/14:0); Phosphate; Pyrophosphate; Tetradecanoyl-CoA; Water